Vitamin B12 metabolism in Enterococcus faecalis UAA903
Subsystem of AGORA2 Enterococcus faecalis UAA903, a genome-scale metabolic model of Enterococcus faecalis UAA903, version 2.01. It holds 11 reactions and 1 gene.

- ATP + Cobinamide + H+ ⇌ Adenosyl cobinamide + triphosphate(5-) in the cytosol. Cobinamide adenyltransferase (EC 2.5.1.17), no gene assigned.
- Adenosyl cobinamide + ATP → Adenosyl cobinamide phosphate + ADP + H+ in the cytosol. Adenosyl cobinamide kinase (EC 2.7.1.156), no gene assigned.
- Adenosyl cobinamide phosphate + GTP + H+ → Adenosine-GDP-cobinamide + Diphosphate in the cytosol. Adenosyl cobinamide phosphate guanyltransferase (EC 2.7.1.156), no gene assigned.
- Adenosine-GDP-cobinamide + N1-(alpha-D-ribosyl)-5,6-dimethylbenzimidazole → Adenosylcobalamin + GMP + H+ in the cytosol. Adenosylcobalamin 5-phosphate synthase (EC 3.1.3.73), no gene assigned.
- 2 S-Adenosyl-L-methionine + Coproporphyrinogen III → 2 CO2 + 2 5-Deoxyadenosine + 2 L-methionine + Protoporphyrinogen IX in the cytosol. Oxygen Independent coproporphyrinogen-III oxidase (EC 1.3.99.22), no gene assigned.
- 3 Fumarate + Protoporphyrinogen IX → Protoporphyrin + 3 Succinate in the cytosol. protoporphyrinogen oxidase (anaerobic) (EC 1.3.3.4), no gene assigned.
- ATP + Cob(I)yrinate a,c diamide + H+ → Adenosyl cobyrinate diamide + triphosphate(5-) in the cytosol. cob(I)yrinic acid a,c-diamide adenosyltransferase (EC 2.5.1.17), encoded by 1157372.3.1528_31.peg.
- N1-(5-Phospho-alpha-D-ribosyl)-5,6-dimethylbenzimidazole + H2O → phosphate + N1-(alpha-D-ribosyl)-5,6-dimethylbenzimidazole in the cytosol. alpha-ribazole 5-phosphate phosphatase (EC 3.1.3.-), no gene assigned.
- 2 S-Adenosyl-L-methionine + Uroporphyrinogen III → 2 S-Adenosyl-L-homocysteine + dihydrosirohydrochlorin + H+ in the cytosol. uroporphyrinogen methyltransferase (EC 2.1.1.107), no gene assigned.
- dihydrosirohydrochlorin + NAD+ → H+ + NADH + sirohydrochlorin in the cytosol. sirohydrochlorin dehydrogenase (NAD) (EC 1.3.1.76, 2.1.1.107), no gene assigned.
- Fe2+ + sirohydrochlorin → 3 H+ + Siroheme in the cytosol. sirohydrochlorin ferrochelatase (EC 2.1.1.107, 1.3.1.76, 4.99.1.4), no gene assigned.